One subsystem of Path2Models BMID000000142074, a genome-scale metabolic model of Chlamydophila psittaci (strain ATCC VR-125 / 6BC): 3 reactions and 2 genes.
The model assigns no subsystems; reactions are grouped by the KEGG pathway of their KEGG reaction, so a group may be only a fragment of its pathway. Arrows are two-way because the pipeline did not curate directions.

1. Selenomethionine:tRNAMet ligase (AMP-forming), EC 6.1.1.10
   diphosphate(3-) + AMP + Sem-tRNA(Met) <-> L-selenomethionine + ATP + tRNA(Met)  (intracellular)
   Genes: metG

2. L-selenocysteine selenide-lyase (L-alanine-forming), EC 4.4.1.16
   H(+) + L-alanine zwitterion + an oxidized electron acceptor + hydrogen selenide <-> AH2 + L-selenocysteine zwitterion  (intracellular)
   Genes: G5O_RS05435

3. Se-methyl-L-selenocysteine methaneselenol-lyase (deaminating; pyruvate-forming), EC 4.4.1.16
   H2O + Se-methyl-L-selenocysteine zwitterion <-> NH4(+) + pyruvate + methylselenol  (intracellular)
   Genes: G5O_RS05435

Subsystem: Selenocompound metabolism